One subsystem of Lreu_mlc3 (Lactobacillus_reuteri_MM41A_GEM), a genome-scale metabolic model of Limosilactobacillus reuteri: 87 reactions and 39 genes.
The model file names no subsystems; reactions are grouped by the subsystem or pathway that their identifiers have in BiGG, VMH, KEGG or MetaCyc, so a group may be only a fragment of its pathway.

reaction | equation | compartment | EC | gene rule | PMID
3-oxoacyl-[acyl-carrier-protein] reductase (n-C12:1) | 3-oxo-cis-dodec-5-enoyl-[acyl-carrier protein] + H+ + Nicotinamide adenine dinucleotide phosphate - reduced → (R)-3-hydroxy-cis-dodec-5-enoyl-[acyl-carrier protein] + Nicotinamide adenine dinucleotide phosphate | cytosol | 1.1.1.100 | ECM_RS0100940 | -
3-hydroxyacyl-[acyl-carrier-protein] dehydratase (n-C12:1) | (R)-3-hydroxy-cis-dodec-5-enoyl-[acyl-carrier protein] → H2O + Trans-3-cis-5-dodecenoyl-[acyl-carrier protein] | cytosol | 4.2.1.61 | b0954_missing or ECM_RS0100955 | -
Enoyl-[acyl-carrier-protein] reductase (NADH) (n-C12:1) | H+ + Nicotinamide adenine dinucleotide - reduced + Trans-3-cis-5-dodecenoyl-[acyl-carrier protein] → Cis-dodec-5-enoyl-[acyl-carrier protein] (n-C12:1) + Nicotinamide adenine dinucleotide | cytosol | 1.3.1.9 | ECM_RS0100975 | -
Enoyl-[acyl-carrier-protein] reductase (NADPH) (n-C12:1) | H+ + Nicotinamide adenine dinucleotide phosphate - reduced + Trans-3-cis-5-dodecenoyl-[acyl-carrier protein] → Cis-dodec-5-enoyl-[acyl-carrier protein] (n-C12:1) + Nicotinamide adenine dinucleotide phosphate | cytosol | 1.3.1.10 | ECM_RS0100975 | -
3-oxoacyl-[acyl-carrier-protein] reductase (n-C14:1) | 3-oxo-cis-myristol-7-eoyl-[acyl-carrier protein] + H+ + Nicotinamide adenine dinucleotide phosphate - reduced → (R)-3-hydroxy-cis-myristol-7-eoyl-[acyl-carrier protein] + Nicotinamide adenine dinucleotide phosphate | cytosol | 1.1.1.100 | ECM_RS0100940 | -
3-hydroxyacyl-[acyl-carrier-protein] dehydratase (n-C14:1) | (R)-3-hydroxy-cis-myristol-7-eoyl-[acyl-carrier protein] → H2O + Trans-3-cis-7-myristoleoyl-[acyl-carrier protein] | cytosol | 4.2.1.61 | b0954_missing or ECM_RS0100955 | -
Enoyl-[acyl-carrier-protein] reductase (NADH) (n-C14:1) | H+ + Nicotinamide adenine dinucleotide - reduced + Trans-3-cis-7-myristoleoyl-[acyl-carrier protein] → Nicotinamide adenine dinucleotide + Cis-tetradec-7-enoyl-[acyl-carrier protein] (n-C14:1) | cytosol | 1.3.1.9 | ECM_RS0100975 | -
fatty-acyl-ACP hydrolase | H2O + Cis-tetradec-7-enoyl-[acyl-carrier protein] (n-C14:1) ⇌ Acyl carrier protein + H+ + tetradecenoate (n-C14:1) | cytosol | 3.1.2.14 | ECM_RS0107040 | -
fatty-acyl-ACP hydrolase | Dodecanoyl-ACP (n-C12:0ACP) + H2O ⇌ Acyl carrier protein + Dodecanoate + H+ | cytosol | 3.1.2.21 | ECM_RS0107040 | -
fatty-acyl-ACP hydrolase | H2O + Myristoyl-ACP (n-C14:0ACP) ⇌ Acyl carrier protein + H+ + tetradecanoate | cytosol | 3.1.2.14 | ECM_RS0107040 | -
fatty-acyl-ACP hydrolase | H2O + Palmitoyl-ACP (n-C16:0ACP) ⇌ Acyl carrier protein + H+ + Hexadecanoate (n-C16:0) | cytosol | 3.1.2.14 | ECM_RS0107040 | -
fatty-acyl-ACP hydrolase | H2O + Hexadecanoyl acyl carrier protein ⇌ Acyl carrier protein + H+ + hexadecenoate (n-C16:1) | cytosol | 3.1.2.14 | ECM_RS0107040 | -
Enoyl-[acyl-carrier-protein] reductase (NADPH) (n-C14:1) | H+ + Nicotinamide adenine dinucleotide phosphate - reduced + Trans-3-cis-7-myristoleoyl-[acyl-carrier protein] → Nicotinamide adenine dinucleotide phosphate + Cis-tetradec-7-enoyl-[acyl-carrier protein] (n-C14:1) | cytosol | 1.3.1.10 | ECM_RS0100975 | -
3-oxoacyl-[acyl-carrier-protein] reductase (n-C16:1) | 3-oxo-cis-palm-9-eoyl-[acyl-carrier protein] + H+ + Nicotinamide adenine dinucleotide phosphate - reduced → (R)-3-hydroxy-cis-palm-9-eoyl-[acyl-carrier protein] + Nicotinamide adenine dinucleotide phosphate | cytosol | 1.1.1.100 | ECM_RS0100940 | -
3-hydroxyacyl-[acyl-carrier-protein] dehydratase (n-C16:1) | (R)-3-hydroxy-cis-palm-9-eoyl-[acyl-carrier protein] → H2O + Trans-3-cis-9-palmitoleoyl-[acyl-carrier protein] | cytosol | 4.2.1.61 | b0954_missing or ECM_RS0100955 | -
Enoyl-[acyl-carrier-protein] reductase (NADH) (n-C16:1) | H+ + Nicotinamide adenine dinucleotide - reduced + Trans-3-cis-9-palmitoleoyl-[acyl-carrier protein] → Hexadecanoyl acyl carrier protein + Nicotinamide adenine dinucleotide | cytosol | 1.3.1.9 | ECM_RS0100975 | -
3-oxoacyl-[acyl-carrier-protein] synthase (n-C18:1) | H+ + Hexadecanoyl acyl carrier protein + Malonyl acyl carrier protein → 3-oxo-cis-vacc-11-enoyl-[acyl-carrier protein] + Acyl carrier protein + CO2 | cytosol | 2.3.1.179 | ECM_RS0100945 | -
3-oxoacyl-[acyl-carrier-protein] reductase (n-C18:1) | 3-oxo-cis-vacc-11-enoyl-[acyl-carrier protein] + H+ + Nicotinamide adenine dinucleotide phosphate - reduced → (R)-3-hydroxy-cis-vacc-11-enoyl-[acyl-carrier protein] + Nicotinamide adenine dinucleotide phosphate | cytosol | 1.1.1.100 | ECM_RS0100940 | -
3-hydroxyacyl-[acyl-carrier-protein] dehydratase (n-C18:1) | (R)-3-hydroxy-cis-vacc-11-enoyl-[acyl-carrier protein] → H2O + Trans-3-cis-11-vacceoyl-[acyl-carrier protein] | cytosol | 4.2.1.61 | b0954_missing or ECM_RS0100955 | -
Enoyl-[acyl-carrier-protein] reductase (NADH) (n-C18:1) | H+ + Nicotinamide adenine dinucleotide - reduced + Trans-3-cis-11-vacceoyl-[acyl-carrier protein] → Nicotinamide adenine dinucleotide + Cis Octadec 2 enoyl acyl carrier protein | cytosol | 1.3.1.9 | ECM_RS0100975 | -
Enoyl-[acyl-carrier-protein] reductase (NADPH) (n-C18:1) | H+ + Nicotinamide adenine dinucleotide phosphate - reduced + Trans-3-cis-11-vacceoyl-[acyl-carrier protein] → Nicotinamide adenine dinucleotide phosphate + Cis Octadec 2 enoyl acyl carrier protein | cytosol | 1.3.1.10 | ECM_RS0100975 | -
Enoyl-[acyl-carrier-protein] reductase (NADPH) (n-C16:1) | H+ + Nicotinamide adenine dinucleotide phosphate - reduced + Trans-3-cis-9-palmitoleoyl-[acyl-carrier protein] → Hexadecanoyl acyl carrier protein + Nicotinamide adenine dinucleotide phosphate | cytosol | 1.3.1.10 | ECM_RS0100975 | -
3-oxoacyl-[acyl-carrier-protein] reductase (n-C4:0) | Acetoacetyl acyl carrier protein + H+ + Nicotinamide adenine dinucleotide phosphate - reduced ⇌ (3R)-3-Hydroxyacyl-[acyl-carrier protein] + Nicotinamide adenine dinucleotide phosphate | cytosol | 1.1.1.100 | ECM_RS0100940 | -
3-hydroxyacyl-[acyl-carrier-protein] dehydratase (n-C4:0) | (3R)-3-Hydroxyacyl-[acyl-carrier protein] → But 2 enoyl acyl carrier protein + H2O | cytosol | 4.2.1.58 | b0954_missing or ECM_RS0100955 | -
Enoyl-[acyl-carrier-protein] reductase (NADH) (n-C4:0) | But 2 enoyl acyl carrier protein + H+ + Nicotinamide adenine dinucleotide - reduced → Butyryl acyl carrier protein + Nicotinamide adenine dinucleotide | cytosol | 2.3.1.- | ECM_RS0100975 | -
3-oxoacyl-[acyl-carrier-protein] synthase (n-C6:0) | Butyryl acyl carrier protein + H+ + Malonyl acyl carrier protein → 3-Oxohexanoyl-[acyl-carrier protein] + Acyl carrier protein + CO2 | cytosol | 2.3.1.86 | ECM_RS0100945 or b2323_missing | -
3-oxoacyl-[acyl-carrier-protein] reductase (n-C6:0) | 3-Oxohexanoyl-[acyl-carrier protein] + H+ + Nicotinamide adenine dinucleotide phosphate - reduced ⇌ (R)-3-Hydroxyhexanoyl-[acyl-carrier protein] + Nicotinamide adenine dinucleotide phosphate | cytosol | 1.1.1.100, 2.3.1.-, 2.3.1.85, 2.3.1.86 | ECM_RS0100940 | -
3-hydroxyacyl-[acyl-carrier-protein] dehydratase (n-C6:0) | (R)-3-Hydroxyhexanoyl-[acyl-carrier protein] → H2O + Trans-Hex-2-enoyl-[acyl-carrier protein] | cytosol | 2.3.1.-, 2.3.1.85, 2.3.1.86, 4.2.1.58, 4.2.1.59 | b0954_missing or ECM_RS0100955 | -
Enoyl-[acyl-carrier-protein] reductase (NADH) (n-C6:0) | H+ + Nicotinamide adenine dinucleotide - reduced + Trans-Hex-2-enoyl-[acyl-carrier protein] → Hexanoyl acyl carrier protein + Nicotinamide adenine dinucleotide | cytosol | 2.3.1.- | ECM_RS0100975 | -
3-oxoacyl-[acyl-carrier-protein] synthase (n-C8:0) | H+ + Hexanoyl acyl carrier protein + Malonyl acyl carrier protein → 3-Oxooctanoyl-[acyl-carrier protein] + Acyl carrier protein + CO2 | cytosol | 2.3.1.86 | b2323_missing or ECM_RS0100945 | -
3-oxoacyl-[acyl-carrier-protein] reductase (n-C8:0) | 3-Oxooctanoyl-[acyl-carrier protein] + H+ + Nicotinamide adenine dinucleotide phosphate - reduced ⇌ (R)-3-Hydroxyoctanoyl-[acyl-carrier protein] + Nicotinamide adenine dinucleotide phosphate | cytosol | 1.1.1.100, 2.3.1.-, 2.3.1.85, 2.3.1.86 | ECM_RS0100940 | -
3-hydroxyacyl-[acyl-carrier-protein] dehydratase (n-C8:0) | (R)-3-Hydroxyoctanoyl-[acyl-carrier protein] → H2O + Trans-Oct-2-enoyl-[acyl-carrier protein] | cytosol | 2.3.1.-, 2.3.1.85, 2.3.1.86, 4.2.1.58, 4.2.1.59, 4.2.1.61 | b0954_missing or ECM_RS0100955 | -
Enoyl-[acyl-carrier-protein] reductase (NADH) (n-C8:0) | H+ + Nicotinamide adenine dinucleotide - reduced + Trans-Oct-2-enoyl-[acyl-carrier protein] → Nicotinamide adenine dinucleotide + Octanoyl acyl carrier protein | cytosol | 2.3.1.- | ECM_RS0100975 | -
3-oxoacyl-[acyl-carrier-protein] synthase (n-C10:0) | H+ + Malonyl acyl carrier protein + Octanoyl acyl carrier protein → 3-Oxodecanoyl-[acyl-carrier protein] + Acyl carrier protein + CO2 | cytosol | 2.3.1.86 | b2323_missing or ECM_RS0100945 | -
3-oxoacyl-[acyl-carrier-protein] reductase (n-C10:0) | 3-Oxodecanoyl-[acyl-carrier protein] + H+ + Nicotinamide adenine dinucleotide phosphate - reduced ⇌ (R)-3-Hydroxydecanoyl-[acyl-carrier protein] + Nicotinamide adenine dinucleotide phosphate | cytosol | 1.1.1.100, 2.3.1.-, 2.3.1.85, 2.3.1.86 | ECM_RS0100940 | -
3-hydroxyacyl-[acyl-carrier-protein] dehydratase (n-C10:0) | (R)-3-Hydroxydecanoyl-[acyl-carrier protein] → H2O + Trans-Dec-2-enoyl-[acyl-carrier protein] | cytosol | 2.3.1.-, 2.3.1.85, 2.3.1.86, 4.2.1.58, 4.2.1.59, 4.2.1.60, 4.2.1.61 | b0954_missing or ECM_RS0100955 | -
Enoyl-[acyl-carrier-protein] reductase (NADH) (n-C10:0) | H+ + Nicotinamide adenine dinucleotide - reduced + Trans-Dec-2-enoyl-[acyl-carrier protein] → Decanoyl-ACP (n-C10:0ACP) + Nicotinamide adenine dinucleotide | cytosol | 2.3.1.- | ECM_RS0100975 | -
3-oxoacyl-[acyl-carrier-protein] synthase (n-C12:0) | Decanoyl-ACP (n-C10:0ACP) + H+ + Malonyl acyl carrier protein → 3-Oxododecanoyl-[acyl-carrier protein] + Acyl carrier protein + CO2 | cytosol | 2.3.1.86 | ECM_RS0100945 or b2323_missing | -
3-oxoacyl-[acyl-carrier-protein] reductase (n-C12:0) | 3-Oxododecanoyl-[acyl-carrier protein] + H+ + Nicotinamide adenine dinucleotide phosphate - reduced ⇌ (R)-3-Hydroxydodecanoyl-[acyl-carrier protein] + Nicotinamide adenine dinucleotide phosphate | cytosol | 1.1.1.100, 2.3.1.-, 2.3.1.85, 2.3.1.86 | ECM_RS0100940 | -
3-hydroxyacyl-[acyl-carrier-protein] dehydratase (n-C12:0) | (R)-3-Hydroxydodecanoyl-[acyl-carrier protein] → H2O + Trans-Dodec-2-enoyl-[acyl-carrier protein] | cytosol | 2.3.1.-, 2.3.1.85, 2.3.1.86, 4.2.1.58, 4.2.1.59, 4.2.1.60, 4.2.1.61 | ECM_RS0100955 or b0954_missing | -
Enoyl-[acyl-carrier-protein] reductase (NADH) (n-C12:0) | H+ + Nicotinamide adenine dinucleotide - reduced + Trans-Dodec-2-enoyl-[acyl-carrier protein] → Dodecanoyl-ACP (n-C12:0ACP) + Nicotinamide adenine dinucleotide | cytosol | 2.3.1.- | ECM_RS0100975 | -
3-oxoacyl-[acyl-carrier-protein] synthase (n-C14:0) | Dodecanoyl-ACP (n-C12:0ACP) + H+ + Malonyl acyl carrier protein → 3-Oxotetradecanoyl-[acyl-carrier protein] + Acyl carrier protein + CO2 | cytosol | 2.3.1.86 | b2323_missing or ECM_RS0100945 | -
3-oxoacyl-[acyl-carrier-protein] reductase (n-C14:0) | 3-Oxotetradecanoyl-[acyl-carrier protein] + H+ + Nicotinamide adenine dinucleotide phosphate - reduced ⇌ (R)-3-Hydroxytetradecanoyl-[acyl-carrier protein] + Nicotinamide adenine dinucleotide phosphate | cytosol | 1.1.1.100, 2.3.1.-, 2.3.1.85, 2.3.1.86 | ECM_RS0100940 | -
3-hydroxyacyl-[acyl-carrier-protein] dehydratase (n-C14:0) | (R)-3-Hydroxytetradecanoyl-[acyl-carrier protein] → H2O + Trans-Tetradec-2-enoyl-[acyl-carrier protein] | cytosol | 2.3.1.-, 2.3.1.85, 2.3.1.86, 4.2.1.59, 4.2.1.61 | b0954_missing or ECM_RS0100955 | -
Enoyl-[acyl-carrier-protein] reductase (NADH) (n-C14:0) | H+ + Nicotinamide adenine dinucleotide - reduced + Trans-Tetradec-2-enoyl-[acyl-carrier protein] → Myristoyl-ACP (n-C14:0ACP) + Nicotinamide adenine dinucleotide | cytosol | 2.3.1.- | ECM_RS0100975 | -
3-oxoacyl-[acyl-carrier-protein] synthase (n-C16:0) | H+ + Malonyl acyl carrier protein + Myristoyl-ACP (n-C14:0ACP) → 3-Oxohexadecanoyl-[acyl-carrier protein] + Acyl carrier protein + CO2 | cytosol | 2.3.1.86 | b2323_missing or ECM_RS0100945 | -
3-oxoacyl-[acyl-carrier-protein] reductase (n-C16:0) | 3-Oxohexadecanoyl-[acyl-carrier protein] + H+ + Nicotinamide adenine dinucleotide phosphate - reduced ⇌ R-3-hydroxypalmitoyl-[acyl-carrier protein] + Nicotinamide adenine dinucleotide phosphate | cytosol | 1.1.1.100, 2.3.1.-, 2.3.1.85, 2.3.1.86 | ECM_RS0100940 | -
3-hydroxyacyl-[acyl-carrier-protein] dehydratase (n-C16:0) | R-3-hydroxypalmitoyl-[acyl-carrier protein] → H2O + Trans-Hexadec-2-enoyl-[acyl-carrier protein] | cytosol | 2.3.1.-, 2.3.1.85, 2.3.1.86, 4.2.1.59, 4.2.1.61 | b0954_missing or ECM_RS0100955 | -
Enoyl-[acyl-carrier-protein] reductase (NADH) (n-C16:0) | H+ + Nicotinamide adenine dinucleotide - reduced + Trans-Hexadec-2-enoyl-[acyl-carrier protein] → Nicotinamide adenine dinucleotide + Palmitoyl-ACP (n-C16:0ACP) | cytosol | 1.3.1.9 | ECM_RS0100975 | -
3-oxoacyl-[acyl-carrier-protein] synthase (n-C18:0) | H+ + Malonyl acyl carrier protein + Palmitoyl-ACP (n-C16:0ACP) → 3-Oxooctadecanoyl-[acyl-carrier protein] + Acyl carrier protein + CO2 | cytosol | 2.3.1.41 | ECM_RS0100945 or b2323_missing | -
3-oxoacyl-[acyl-carrier-protein] reductase (n-C18:0) | 3-Oxooctadecanoyl-[acyl-carrier protein] + H+ + Nicotinamide adenine dinucleotide phosphate - reduced ⇌ (R)-3-Hydroxyoctadecanoyl-[acyl-carrier protein] + Nicotinamide adenine dinucleotide phosphate | cytosol | 1.1.1.100 | ECM_RS0100940 | -
3-hydroxyacyl-[acyl-carrier-protein] dehydratase (n-C18:0) | (R)-3-Hydroxyoctadecanoyl-[acyl-carrier protein] → H2O + Trans-octadec-2-enoyl-[acyl-carrier protein] | cytosol | 2.3.1.-, 4.2.1.-, 4.2.1.61 | b0954_missing or ECM_RS0100955 | -
Enoyl-[acyl-carrier-protein] reductase (NADH) (n-C18:0) | H+ + Nicotinamide adenine dinucleotide - reduced + Trans-octadec-2-enoyl-[acyl-carrier protein] → Nicotinamide adenine dinucleotide + Octadecanoyl-ACP (n-C18:0ACP) | cytosol | 1.3.1.9 | ECM_RS0100975 | -
Enoyl-[acyl-carrier-protein] reductase (NADPH) (n-C18:0) | H+ + Nicotinamide adenine dinucleotide phosphate - reduced + Trans-octadec-2-enoyl-[acyl-carrier protein] → Nicotinamide adenine dinucleotide phosphate + Octadecanoyl-ACP (n-C18:0ACP) | cytosol | 1.3.1.10 | ECM_RS0100975 | -
Enoyl-[acyl-carrier-protein] reductase (NADPH) (n-C16:0) | H+ + Nicotinamide adenine dinucleotide phosphate - reduced + Trans-Hexadec-2-enoyl-[acyl-carrier protein] → Nicotinamide adenine dinucleotide phosphate + Palmitoyl-ACP (n-C16:0ACP) | cytosol | 1.3.1.10 | ECM_RS0100975 | -
Enoyl-[acyl-carrier-protein] reductase (NADPH) (n-C14:0) | H+ + Nicotinamide adenine dinucleotide phosphate - reduced + Trans-Tetradec-2-enoyl-[acyl-carrier protein] → Myristoyl-ACP (n-C14:0ACP) + Nicotinamide adenine dinucleotide phosphate | cytosol | 2.3.1.86 | ECM_RS0100975 | -
Enoyl-[acyl-carrier-protein] reductase (NADPH) (n-C12:0) | H+ + Nicotinamide adenine dinucleotide phosphate - reduced + Trans-Dodec-2-enoyl-[acyl-carrier protein] → Dodecanoyl-ACP (n-C12:0ACP) + Nicotinamide adenine dinucleotide phosphate | cytosol | 2.3.1.86 | ECM_RS0100975 | -
Enoyl-[acyl-carrier-protein] reductase (NADPH) (n-C10:0) | H+ + Nicotinamide adenine dinucleotide phosphate - reduced + Trans-Dec-2-enoyl-[acyl-carrier protein] → Decanoyl-ACP (n-C10:0ACP) + Nicotinamide adenine dinucleotide phosphate | cytosol | 2.3.1.86 | ECM_RS0100975 | -
Enoyl-[acyl-carrier-protein] reductase (NADPH) (n-C8:0) | H+ + Nicotinamide adenine dinucleotide phosphate - reduced + Trans-Oct-2-enoyl-[acyl-carrier protein] → Nicotinamide adenine dinucleotide phosphate + Octanoyl acyl carrier protein | cytosol | 2.3.1.86 | ECM_RS0100975 | -
Enoyl-[acyl-carrier-protein] reductase (NADPH) (n-C6:0) | H+ + Nicotinamide adenine dinucleotide phosphate - reduced + Trans-Hex-2-enoyl-[acyl-carrier protein] → Hexanoyl acyl carrier protein + Nicotinamide adenine dinucleotide phosphate | cytosol | 2.3.1.86 | ECM_RS0100975 | -
Enoyl-[acyl-carrier-protein] reductase (NADPH) (n-C4:0) | But 2 enoyl acyl carrier protein + H+ + Nicotinamide adenine dinucleotide phosphate - reduced → Butyryl acyl carrier protein + Nicotinamide adenine dinucleotide phosphate | cytosol | 2.3.1.86 | ECM_RS0100975 | -
D-alanine-D-alanine ligase (reversible) | 2 D-Alanine + ATP ⇌ ADP + D-Alanyl-D-alanine + H+ + Phosphate | cytosol | 6.3.2.4 | ECM_RS0101445 or b0092_missing | -
UDP-N-acetylmuramoyl-L-alanyl-D-glutamyl-meso-2,6-diaminopimeloyl-D-alanyl-D-alanine synthetase | D-Alanyl-D-alanine + ATP + UDP-N-acetylmuramoyl-L-alanyl-D-gamma-glutamyl-meso-2,6-diaminopimelate → ADP + H+ + Phosphate + UDP-N-acetylmuramoyl-L-alanyl-D-glutamyl-meso-2,6-diaminopimeloyl-D-alanyl-D-alanine | cytosol | 6.3.2.10 | ECM_RS0107490 | -
Phospho-N-acetylmuramoyl-pentapeptide-transferase (meso-2,6-diaminopimelate) | Undecaprenyl phosphate + UDP-N-acetylmuramoyl-L-alanyl-D-glutamyl-meso-2,6-diaminopimeloyl-D-alanyl-D-alanine → Undecaprenyl-diphospho-N-acetylmuramoyl-L-alanyl-D-glutamyl-meso-2,6-diaminopimeloyl-D-alanyl-D-alanine + UMP | cytosol | 2.7.8.13 | ECM_RS0109660 | -
UDP-N-acetylglucosamine-N-acetylmuramyl-(pentapeptide)pyrophosphoryl-undecaprenol N-acetylglucosamine transferase | UDP-N-acetyl-D-glucosamine + Undecaprenyl-diphospho-N-acetylmuramoyl-L-alanyl-D-glutamyl-meso-2,6-diaminopimeloyl-D-alanyl-D-alanine → H+ + Undecaprenyl-diphospho-N-acetylmuramoyl-(N-acetylglucosamine)-L-ala-D-glu-meso-2,6-diaminopimeloyl-D-ala-D-ala + UDP | cytosol | 2.4.1.227 | ECM_RS0109650 | -
Undecaprenyl-phosphate glucose phosphotransferase | Undecaprenyl phosphate + UDPglucose ⇌ Undecaprenol-diphosphate-glucose + UMP | cytosol | - | ECM_RS0109020 | -
Glucosamine-1-phosphate N-acetyltransferase | Acetyl-CoA + D-Glucosamine 1-phosphate → N-Acetyl-D-glucosamine 1-phosphate + Coenzyme A + H+ | cytosol | 2.3.1.157, 2.3.1.4 | ECM_RS0107390 | -
UDP-N-acetylglucosamine diphosphorylase | N-Acetyl-D-glucosamine 1-phosphate + H+ + UTP → Diphosphate + UDP-N-acetyl-D-glucosamine | cytosol | 2.7.7.23 | ECM_RS0107390 | -
UDP-N-acetylglucosamine 2-epimerase | UDP-N-acetyl-D-glucosamine ⇌ UDP-N-acetyl-D-mannosamine | cytosol | 5.1.3.14 | ECM_RS0106675 or ECM_RS0109090 | -
UDP-N-acetylglucosamine 1-carboxyvinyltransferase | Phosphoenolpyruvate + UDP-N-acetyl-D-glucosamine → Phosphate + UDP-N-acetyl-3-O-(1-carboxyvinyl)-D-glucosamine | cytosol | 2.5.1.7 | ECM_RS0101420 or ECM_RS0107435 | -
UDP-N-acetylenolpyruvoylglucosamine reductase | H+ + Nicotinamide adenine dinucleotide phosphate - reduced + UDP-N-acetyl-3-O-(1-carboxyvinyl)-D-glucosamine → Nicotinamide adenine dinucleotide phosphate + UDP-N-acetylmuramate | cytosol | 1.3.1.98 | ECM_RS0106385 | -
UDP-N-acetylmuramoyl-L-alanine synthetase | L-Alanine + ATP + UDP-N-acetylmuramate → ADP + H+ + Phosphate + UDP-N-acetylmuramoyl-L-alanine | cytosol | 6.3.2.8 | ECM_RS0101565 | -
UDP-N-acetylmuramoyl-L-alanyl-D-glutamate synthetase | ATP + D-Glutamate + UDP-N-acetylmuramoyl-L-alanine → ADP + H+ + Phosphate + UDP-N-acetylmuramoyl-L-alanyl-D-glutamate | cytosol | 6.3.2.9 | ECM_RS0109655 | -
UDP-N-acetylmuramoyl-L-alanyl-D-glutamyl-meso-2,6-diaminopimelate synthetase | Meso-2,6-Diaminoheptanedioate + ATP + UDP-N-acetylmuramoyl-L-alanyl-D-glutamate → ADP + H+ + Phosphate + UDP-N-acetylmuramoyl-L-alanyl-D-gamma-glutamyl-meso-2,6-diaminopimelate | cytosol | 6.3.2.13 | ECM_RS0104490 or ECM_RS0101320 | -
Glucose 1 phosphate thymidylyltransferase | DTTP + D-Glucose 1-phosphate + H+ → DTDPglucose + Diphosphate | cytosol | - | ECM_RS0106100 or ECM_RS0109005 | -
DTDPglucose 4,6-dehydratase | DTDPglucose → DTDP-4-dehydro-6-deoxy-D-glucose + H2O | cytosol | 4.2.1.46 | ECM_RS0106110 or b2041_missing | -
DTDP-4-dehydrorhamnose 3,5-epimerase | DTDP-4-dehydro-6-deoxy-D-glucose → DTDP-4-dehydro-6-deoxy-L-mannose | cytosol | 5.1.3.13 | ECM_RS0106105 | -
DTDP 4 dehydrorhamnose reductase | DTDP 6 deoxy L mannose + Nicotinamide adenine dinucleotide phosphate ⇌ DTDP-4-dehydro-6-deoxy-L-mannose + H+ + Nicotinamide adenine dinucleotide phosphate - reduced | cytosol | 1.1.1.133 | ECM_RS0106115 | -
Glucose-1-phosphate thymidylyltransferase | DTTP + D-Glucose 1-phosphate + H+ → DTDPglucose + Diphosphate | cytosol | 2.7.7.24 | ECM_RS0106100 or b3789_missing | -
UTP-glucose-1-phosphate uridylyltransferase (irreversible) | D-Glucose 1-phosphate + H+ + UTP ⇌ Diphosphate + UDPglucose | cytosol | 2.7.7.64, 2.7.7.9 | ECM_RS0106190 | -
Glutamine-fructose-6-phosphate transaminase | D-Fructose 6-phosphate + L-Glutamine → D-Glucosamine 6-phosphate + L-Glutamate | cytosol | 2.6.1.16 | ECM_RS0108835 | -
Phosphoglucosamine mutase | D-Glucosamine 1-phosphate ⇌ D-Glucosamine 6-phosphate | cytosol | 5.4.2.10 | ECM_RS0108840 | -
Glutamate racemase | D-Glutamate ⇌ L-Glutamate | cytosol | 5.1.1.3 | ECM_RS0107840 | -
Myo-inositol 1-phosphatase | H2O + 1D-myo-Inositol 1-phosphate → Myo-Inositol + Phosphate | cytosol | 3.1.3.25 | ECM_RS0109435 or ECM_RS0103880 | -
Undecaprenyl-diphosphatase | H2O + Undecaprenyl diphosphate → H+ + Phosphate + Undecaprenyl phosphate | cytosol | - | - | -
UDPgalactopyranose mutase | UDPgalactose → UDP-D-galacto-1,4-furanose | cytosol | 5.4.99.9 | ECM_RS0109015 or lp_1219_missing | -
?-D-xyloside xylohydrolase | H2O + Isoprimeverose → D-Glucose + D-Xylose | cytosol | - | ECM_RS0100760 | -

Genes: b0954_missing, ECM_RS0100955, ECM_RS0100940, b2323_missing, ECM_RS0100945, ECM_RS0101445, b0092_missing, ECM_RS0100975, ECM_RS0107040, ECM_RS0107390, ECM_RS0106100, ECM_RS0109005, b3789_missing, ECM_RS0106190, ECM_RS0108835, ECM_RS0107840, ECM_RS0109435, ECM_RS0103880, ECM_RS0109660, ECM_RS0108840, ECM_RS0106105, ECM_RS0106115, ECM_RS0106110, b2041_missing, ECM_RS0104490, ECM_RS0101320, ECM_RS0106675, ECM_RS0109090, ECM_RS0101420, ECM_RS0107435, ECM_RS0109650, ECM_RS0109655, ECM_RS0101565, ECM_RS0106385, ECM_RS0109015, lp_1219_missing, ECM_RS0109020, ECM_RS0107490, ECM_RS0100760

Subsystem: Cell Envelope Biosynthesis